# Cardiolipin Biosynthesis CL(15:0/20:0/i-21:0/23:0) (SMP0300215)

Organism: Mus musculus
Category: Metabolite Pathway / Metabolic

## Description
Cardiolipin (CL) is an important component of the inner mitochondrial membrane where it constitutes about 20% of the total lipid composition. It is essential for the optimal function of numerous enzymes that are involved in mitochondrial energy metabolism (Wikipedia). Cardiolipin biosynthesis occurs mainly in the mitochondria, but there also exists an alternative synthesis route for CDP-diacylglycerol that takes place in the endoplasmic reticulum. This second route may supplement this pathway. All membrane-localized enzymes are coloured dark green in the image. First, dihydroxyacetone phosphate (or glycerone phosphate) from glycolysis is used by the cytosolic enzyme glycerol-3-phosphate dehydrogenase [NAD(+)] to synthesize sn-glycerol 3-phosphate. Second, the mitochondrial outer membrane enzyme glycerol-3-phosphate acyltransferase esterifies an acyl-group to the sn-1 position of sn-glycerol 3-phosphate to form 1-acyl-sn-glycerol 3-phosphate (lysophosphatidic acid or LPA). Third, the enzyme 1-acyl-sn-glycerol-3-phosphate acyltransferase converts LPA into phosphatidic acid (PA or 1,2-diacyl-sn-glycerol 3-phosphate) by esterifying an acyl-group to the sn-2 position of the glycerol backbone. PA is then transferred to the inner mitochondrial membrane to continue cardiolipin synthesis. Fourth, magnesium-dependent phosphatidate cytidylyltransferase catalyzes the conversion of PA into CDP-diacylglycerol. Fifth, CDP-diacylglycerol--glycerol-3-phosphate 3-phosphatidyltransferase synthesizes phosphatidylglycerophosphate (PGP). Sixth, phosphatidylglycerophosphatase and protein-tyrosine phosphatase dephosphorylates PGP to form phosphatidylglycerol (PG). Last, cardiolipin synthase catalyzes the synthesis of cardiolipin by transferring a phosphatidyl group from a second CDP-diacylglycerol to PG. It requires a divalent metal cation cofactor.

## Reactions among these elements
1. Dihydroxyacetone phosphate + NADH => Glycerol 3-phosphate + NAD; catalysed by Glycerol-3-phosphate dehydrogenase [NAD(+)], cytoplasmic (Gpd1)
2. CDP-DG(15:0/15:0) + Glycerol 3-phosphate => PGP(15:0/15:0) + Cytidine monophosphate; catalysed by CDP-diacylglycerol--glycerol-3-phosphate 3-phosphatidyltransferase, mitochondrial

## Proteins
Glycerol-3-phosphate dehydrogenase [NAD(+)], cytoplasmic (Gpd1, P13707); Glycerol-3-phosphate dehydrogenase [NAD(+)], cytoplasmic (Gpd1, Q5DTS5); 1-Acyl-sn-glycerol-3-phosphate acyltransferase epsilon (Agpat5, Q9D1E8); 1-acyl-sn-glycerol-3-phosphate acyltransferase epsilon (Agpat5, Q8CGN6); Phosphatidate cytidylyltransferase 2 (Cds2, Q99L43); Phosphatidate cytidylyltransferase 2 (Cds2, Q6NSU1); CDP-diacylglycerol--glycerol-3-phosphate 3-phosphatidyltransferase, mitochondrial (Pgs1, Q8BHF7); CDP-diacylglycerol--glycerol-3-phosphate 3-phosphatidyltransferase, mitochondrial (Pgs1, Q8R4R7); Phosphatidylglycerophosphatase and protein-tyrosine phosphatase 1 (Ptpmt1, Q66GT5); Phosphatidylglycerophosphatase and protein-tyrosine phosphatase 1 (Ptpmt1, Q9D622); Glycerol-3-phosphate acyltransferase; Cardiolipin synthase

## Genes in the diagram
Gpam, Crls1

## Metabolites
CDP-DG(15:0/15:0); Coenzyme A; Cytidine monophosphate; Cytidine triphosphate; Dihydroxyacetone phosphate; Glycerol 3-phosphate; Hydrogen Ion; LysoPA(15:0/0:0); NAD; NADH; Oleoyl-CoA; PA(15:0/15:0); PG(16:0/16:0); PGP(15:0/15:0); Phosphate; Pyrophosphate; Tetradecanoyl-CoA ; Water

## References
PMID 3027100, PMID 3755721, PMID 3015943, PMID 1721057, PMID 16682971, PMID 16141072